# Sulfur cycle - Ethanoligenens harbinense
KEGG pathway eha01320
Organism: Ethanoligenens harbinense (Prokaryotes > Bacteria > Clostridia > Ethanoligenens)
Derived from the reference map by orthology, which does not show that the pathway is active here.
Class: Pathway map

## Reactions
  Hydrogen sulfide => L-Cysteine. O-Acetyl-L-serine + Hydrogen sulfide <=> L-Cysteine + Acetate (R00897, EC 2.5.1.47). Catalysed by cysteine synthase: Ethha_1722.

## Modules complete in this genome
  Cysteine biosynthesis, serine => cysteine (M00021)
